MEint3119Balanced (celawson87/reverseEcology): genome-scale metabolic model of an organism or community that the file does not name
File MEint3119Balanced.xml in the GitHub repository celawson87/reverseEcology.

The model has 490 reactions, 646 metabolites and 294 genes. Metabolites by compartment: cytoplasm 606, extracellular 40.

Subsystems (reactions, genes):
- mycolic acid synthesis|Fatty Acid Biosynthesis FASII: 65, 9
- Fatty Acid Biosynthesis FASII: 28, 3
- ABC transporter dipeptide (TC 3.A.1.5.2): 19, 3
- Recycling of Peptidoglycan Amino Acids|Protein degradation: 18, 3
- Phosphate metabolism|Glycerolipid and Glycerophospholipid Metabolism in Bacteria: 16, 2
- Glycerolipid and Glycerophospholipid Metabolism in Bacteria: 13, 4
- Teichoic and lipoteichoic acids biosynthesis|Methicillin resistance in Staphylococci|Teichuronic acid biosynthesis: 10, 1
- Anaerobic benzoate metabolism|Isoleucine degradation|Acetyl-CoA fermentation to Butyrate|Polyhydroxybutyrate metabolism|Fatty acid degradation regulons|Butanol Biosynthesis|Carbonate Biomineralization|n-Phenylalkanoic acid degradation|Valine degradation: 9, 1
- Coenzyme A Biosynthesis: 8, 8
- Isobutyryl-CoA to Propionyl-CoA Module|Isoleucine degradation|Branched chain amino acid degradation regulons: 8, 1
- Arginine Biosynthesis extended|Arginine Biosynthesis: 7, 7
- polyprenyl synthesis|Nonmevalonate Branch of Isoprenoid Biosynthesis|Isoprenoid Biosynthesis: 7, 4
- Reactions with no subsystem: 7, 6
- Peptidoglycan Biosynthesis|Peptidoglycan Biosynthesis 2: 7, 5
- TCA Cycle: 6, 4
- Histidine Biosynthesis: 6, 7
- Methylglyoxal Metabolism|Glycerolipid and Glycerophospholipid Metabolism in Bacteria|Entner-Doudoroff Pathway|Pyruvate metabolism II: acetyl-CoA, acetogenesis from pyruvate: 6, 1
- Dehydrogenase complexes|Leucine Degradation and HMG-CoA Metabolism|Isoleucine degradation|Branched chain amino acid degradation regulons|Valine degradation: 6, 1
- Purine conversions: 6, 5
- Coenzyme A Biosynthesis|Branched-Chain Amino Acid Biosynthesis: 6, 1
- Pterin metabolism|Methanopterin biosynthesis2|tRNA modification Archaea Henri|Folate Biosynthesis|Queuosine-Archaeosine Biosynthesis|Folate Biosynthesis (Phoenix Copy)|Zinc regulated enzymes|Pterin metabolism 3: 5, 1
- L-rhamnose utilization: 5, 3
- Di-Inositol-Phosphate biosynthesis: 4, 2
- De Novo Purine Biosynthesis: 4, 4
- Branched-Chain Amino Acid Biosynthesis|Leucine Biosynthesis: 4, 4
- Menaquinone and Phylloquinone Biosynthesis: 4, 3
- Fermentations: Lactate|Lactate utilization|Respiratory dehydrogenases 1|Fermentations: Mixed acid: 4, 2
- Isobutyryl-CoA to Propionyl-CoA Module|Isoleucine degradation|Acetone Butanol Ethanol Synthesis|Acetyl-CoA fermentation to Butyrate|Valine degradation: 3, 1
- ABC transporter branched-chain amino acid (TC 3.A.1.4.1): 3, 7
- Common Pathway For Synthesis of Aromatic Compounds (DAHP synthase to chorismate)|Chorismate Synthesis: 3, 3
- Threonine and Homoserine Biosynthesis|Methionine Biosynthesis: 3, 2
- Proteorhodopsin|Carotenoids: 3, 1
- Glycolysis and Gluconeogenesis, including Archaeal enzymes|Formaldehyde assimilation: Ribulose monophosphate pathway|Glycolysis and Gluconeogenesis|Sucrose Metabolism: 3, 1
- Photorespiration (oxidative C2 cycle)|Glycolate, glyoxylate interconversions: 3, 2
- NAD and NADP cofactor biosynthesis global: 3, 2
- Alanine biosynthesis|Leucine Biosynthesis|Isoleucine degradation|Aminotransferases:Aromatic Pathway and More, A work in progress|Pyruvate Alanine Serine Interconversions|Dehydrogenase complexes|Branched-Chain Amino Acid Biosynthesis|Leucine Degradation and HMG-CoA Metabolism|Methionine Salvage|Branched chain amino acid degradation regulons|Valine degradation: 3, 1
- Peptidoglycan Biosynthesis|Photorespiration (oxidative C2 cycle)|Glutamine synthetases|Peptidoglycan Biosynthesis 2|Glutamine, Glutamate, Aspartate and Asparagine Biosynthesis|Ammonia assimilation: 3, 2
- Auxin biosynthesis|Tryptophan synthesis: 3, 1
- Aminotransferases:Aromatic Pathway and More, A work in progress|Histidine Biosynthesis|Homogentisate pathway of aromatic compound degradation: 3, 1
- Pyridoxin (Vitamin B6) Biosynthesis: 3, 3
- pyrimidine conversions: 3, 1
- Protein Acetylation and Deacetylation in Bacteria|Methylcitrate cycle|Ketoisovalerate oxidoreductase|Pyruvate metabolism II: acetyl-CoA, acetogenesis from pyruvate: 3, 1
- MLST|Purine conversions: 3, 1
- Maltose and Maltodextrin Utilization: 3, 3
- De Novo Pyrimidine Synthesis|YgfZ: 3, 2
- Lysine Biosynthesis DAP Pathway: 3, 3
- Proline Synthesis|A Hypothetical Protein Related to Proline Metabolism|Proline, 4-hydroxyproline uptake and utilization: 2, 1
- Calvin-Benson cycle|Pentose phosphate pathway: 2, 1
- YgfZ|Histidine Biosynthesis|Zinc regulated enzymes: 2, 1
- YgfZ|NAD and NADP cofactor biosynthesis global|NAD regulation: 2, 1
- Glycolysis and Gluconeogenesis, including Archaeal enzymes|Hexitol degradation|N-Acetyl-Galactosamine and Galactosamine Utilization|Glycolysis and Gluconeogenesis|D-Tagatose and Galactitol Utilization: 2, 1
- Chorismate Synthesis|Phenylalanine and Tyrosine Branches from Chorismate: 2, 1
- YgfZ|Methionine Biosynthesis|5-FCL-like protein|Acetyl-CoA pathway of CO2 fixation|One-carbon metabolism by tetrahydropterines|Serine-glyoxylate cycle: 2, 1
- Branched-Chain Amino Acid Biosynthesis: 2, 1
- Threonine and Homoserine Biosynthesis: 2, 1
- Peptidoglycan Biosynthesis|UDP-N-acetylmuramate from Fructose-6-phosphate Biosynthesis|Peptidoglycan Biosynthesis 2: 2, 2
- Folate Biosynthesis|Folate Biosynthesis (Phoenix Copy)|YgfZ: 2, 1
- Polyprenyl Diphosphate Biosynthesis|Isoprenoid Biosynthesis: 2, 2
- D-Galacturonate Utilization|Sugar utilization in Thermotoga|Entner-Doudoroff Pathway: 2, 2
- Terminal cytochrome C oxidases|Terminal cytochrome C oxidases copy: 2, 2
- Glycerolipid and Glycerophospholipid Metabolism in Bacteria|Glutaredoxins|Glycerol and Glycerol-3-phosphate Uptake and Utilization: 2, 1
- Fermentations: Lactate|Acetone Butanol Ethanol Synthesis|Glycerolipid and Glycerophospholipid Metabolism in Bacteria|Fermentations: Mixed acid: 2, 2
- NAD and NADP cofactor biosynthesis global|NAD regulation: 2, 3
- Pseudomonas quinolone signal PQS|Chorismate: Intermediate for synthesis of PAPA antibiotics, PABA, anthranilate, 3-hydroxyanthranilate and more.|Tryptophan synthesis: 2, 1
- Branched-Chain Amino Acid Biosynthesis|Acetoin, butanediol metabolism: 2, 2
- Dehydrogenase complexes|TCA Cycle: 2, 1
- Glycine and Serine Utilization|Serine Biosynthesis|Pyridoxin (Vitamin B6) Biosynthesis|Aminotransferases:Aromatic Pathway and More, A work in progress: 2, 1
- Terminal cytochrome C oxidases|Copper homeostasis|Terminal cytochrome C oxidases copy: 2, 1
- Peptide methionine sulfoxide reductase: 2, 2
- Xylose utilization|Ribitol, Xylitol, Arabitol, Mannitol and Sorbitol utilization|Sugar utilization in Thermotogales: 1, 2
- Peptidoglycan Biosynthesis|UDP-N-acetylmuramate from Fructose-6-phosphate Biosynthesis|Sialic Acid Metabolism: 1, 1
- Dehydrogenase complexes|Protein degradation: 1, 3
- Glyoxylate bypass: 1, 1
- Inositol catabolism: 1, 1
- Menaquinone and Phylloquinone Biosynthesis|Siderophore enterobactin biosynthesis and ferric enterbactin transport: 1, 1
- Dehydrogenase complexes|Glycolysis and Gluconeogenesis, including Archaeal enzymes|Glycolysis and Gluconeogenesis|Entner-Doudoroff Pathway|Serine-glyoxylate cycle: 1, 2
- Glycine and Serine Utilization|Serine Biosynthesis|Pyridoxin (Vitamin B6) Biosynthesis: 1, 2
- High affinity phosphate transporter and control of PHO regulon|P uptake (cyanobacteria)|Phosphate metabolism: 1, 2
- Inorganic Sulfur Assimilation|Cysteine Biosynthesis: 1, 1
- Respiratory Complex I: 1, 21
- Glutamine, Glutamate, Aspartate and Asparagine Biosynthesis: 1, 2
- Alanine biosynthesis|YgfZ|tRNA modification Bacteria|mcm5s2U biosynthesis in tRNA|Flavohaemoglobin|mnm5U34 biosynthesis bacteria|Fe-cluster assembly|tRNA modification yeast cytoplasmic|tRNA modification Archaea: 1, 3
- Histidine Biosynthesis|Tryptophan synthesis: 1, 1
- Arginine Biosynthesis extended: 1, 1
- Glycerol and Glycerol-3-phosphate Uptake and Utilization: 1, 1
- Inorganic Sulfur Assimilation|Sulfate assimilation: 1, 2
- Hyperosmotic potassium uptake|Potassium homeostasis: 1, 4
- De Novo Pyrimidine Synthesis: 1, 1
- UDP-N-acetylmuramate from Fructose-6-phosphate Biosynthesis|Formaldehyde assimilation: Ribulose monophosphate pathway|Sialic Acid Metabolism: 1, 1
- Methylglyoxal Metabolism|Glutathione-regulated potassium-efflux system and associated functions|Cobalt-zinc-cadmium resistance|Glutathione: Non-redox reactions: 1, 1
- Alanine biosynthesis|Pyruvate Alanine Serine Interconversions: 1, 1
- Tryptophan synthesis: 1, 1
- Teichoic and lipoteichoic acids biosynthesis: 1, 1
- Protein Acetylation and Deacetylation in Bacteria|Methylcitrate cycle|Propionate-CoA to Succinate Module: 1, 1
- Folate Biosynthesis|Folate Biosynthesis (Phoenix Copy)|Pentose phosphate pathway: 1, 1
- Stringent Response, (p)ppGpp metabolism: 1, 2
- Methionine Biosynthesis|Carbon monoxide induced hydrogenase: 1, 1
- Calvin-Benson cycle|2-phosphoglycolate salvage|Pentose phosphate pathway: 1, 1
- Common Pathway For Synthesis of Aromatic Compounds (DAHP synthase to chorismate)|Chorismate Synthesis|Quinate degradation: 1, 1
- Biogenesis of c-type cytochromes|YgfZ|TCA Cycle|Glyoxylate bypass|Homogentisate pathway of aromatic compound degradation|Glyoxylate Synthesis|Propionate-CoA to Succinate Module|Serine-glyoxylate cycle: 1, 1
- Folate Biosynthesis|Folate Biosynthesis (Phoenix Copy)|Nucleoside triphosphate pyrophosphohydrolase MazG: 1, 2
- Pyruvate metabolism I: anaplerotic reactions, PEP: 1, 1
- Glutamine, Glutamate, Aspartate and Asparagine Biosynthesis|Ammonia assimilation: 1, 2
- Pyruvate metabolism I: anaplerotic reactions, PEP|Fermentations: Mixed acid|Serine-glyoxylate cycle: 1, 1
- Phenylalanine and Tyrosine Branches from Chorismate: 1, 1
- De Novo Pyrimidine Synthesis|pyrimidine conversions: 1, 1
- Proline Synthesis|YgfZ|Proline, 4-hydroxyproline uptake and utilization: 1, 1
- Folate Biosynthesis|Folate Biosynthesis (Phoenix Copy)|5-FCL-like protein|One-carbon metabolism by tetrahydropterines|Serine-glyoxylate cycle: 1, 1
- Chlorobenzoate degradation|Muconate lactonizing enzyme family|Benzoate degradation|Benzoate catabolism|Catechol branch of beta-ketoadipate pathway: 1, 1
- Ribosome biogenesis bacterial|tRNA modification Bacteria|rRNA modification Bacteria: 1, 4
- Glycine reductase, sarcosine reductase and betaine reductase: 1, 1
- Common Pathway For Synthesis of Aromatic Compounds (DAHP synthase to chorismate)|Chorismate Synthesis|YgfZ: 1, 1
- Inorganic Sulfur Assimilation|Sulfate assimilation|Cysteine Biosynthesis: 1, 2
- UDP-N-acetylmuramate from Fructose-6-phosphate Biosynthesis|Sialic Acid Metabolism: 1, 1
- Dehydrogenase complexes|Methionine Degradation|Pyruvate metabolism II: acetyl-CoA, acetogenesis from pyruvate: 1, 4
- Ammonia assimilation: 1, 1
- Dehydrogenase complexes|Pyruvate metabolism II: acetyl-CoA, acetogenesis from pyruvate: 1, 2
- Glycolysis and Gluconeogenesis, including Archaeal enzymes|Calvin-Benson cycle: 1, 1
- D-gluconate and ketogluconates metabolism|Entner-Doudoroff Pathway: 1, 3
- Peptidoglycan Biosynthesis|Methicillin resistance in Staphylococci|Peptidoglycan Biosynthesis 2: 1, 1
- Staphylococcal pathogenicity islands SaPI|Purine conversions: 1, 1
- Purine Utilization: 1, 1
- Calvin-Benson cycle|Pyridoxin (Vitamin B6) Biosynthesis|Glutaredoxins|Redox-dependent regulation of nucleus processes|Glycolysis and Gluconeogenesis|Entner-Doudoroff Pathway: 1, 1
- F0F1-type ATP synthase: 1, 4
- Fructose utilization: 1, 1
- Proline Synthesis|Proline, 4-hydroxyproline uptake and utilization: 1, 1
- De Novo Pyrimidine Synthesis|Allantoin degradation|YgfZ|Zinc regulated enzymes: 1, 1
- ECF class transporters|Biotin biosynthesis: 1, 1
- Glycine and Serine Utilization|Serine Biosynthesis|Glycine cleavage system|Serine-glyoxylate cycle|Glycine Biosynthesis|Folate Biosynthesis|Flavohaemoglobin|Photorespiration (oxidative C2 cycle)|Folate Biosynthesis (Phoenix Copy)|5-FCL-like protein: 1, 1
- One-carbon metabolism by tetrahydropterines|Serine-glyoxylate cycle: 1, 1
- Fatty Acid Biosynthesis FASII|Na+ translocating decarboxylases and related biotin-dependent enzymes: 1, 1
- Nonmevalonate Branch of Isoprenoid Biosynthesis|Isoprenoid Biosynthesis: 1, 1
- Putrescine utilization pathways: 1, 1
- Protocatechuate branch of beta-ketoadipate pathway: 1, 1
- Glyoxylate bypass|Glyoxylate Synthesis: 1, 1
- Folate Biosynthesis|Folate Biosynthesis (Phoenix Copy)|YgfZ|Methanopterin biosynthesis2|Pterin metabolism 3: 1, 1
- Dehydrogenase complexes|TCA Cycle|Serine-glyoxylate cycle: 1, 2
- Pentose phosphate pathway|YgfZ|De Novo Purine Biosynthesis: 1, 1
- Lipid A-Ara4N pathway ( Polymyxin resistance )|Streptococcal Hyaluronic Acid Capsule|Sucrose Metabolism|Teichuronic acid biosynthesis: 1, 2
- Menaquinone and Phylloquinone Biosynthesis|Muconate lactonizing enzyme family: 1, 1
- Methionine Biosynthesis: 1, 1
- De Novo Pyrimidine Synthesis|Macromolecular synthesis operon: 1, 1
- cAMP signaling in bacteria|Stringent Response, (p)ppGpp metabolism|Purine conversions: 1, 1
- Propionyl-CoA to Succinyl-CoA Module|Serine-glyoxylate cycle: 1, 1
- Glycolysis and Gluconeogenesis, including Archaeal enzymes|Calvin-Benson cycle|Glycolysis and Gluconeogenesis: 1, 1
- Folate Biosynthesis|Folate Biosynthesis (Phoenix Copy)|Chorismate: Intermediate for synthesis of PAPA antibiotics, PABA, anthranilate, 3-hydroxyanthranilate and more.|Tryptophan synthesis: 1, 1
- Ubiquinone Biosynthesis: 1, 1
- Methionine Biosynthesis|Methionine Degradation: 1, 1
- Glycolysis and Gluconeogenesis, including Archaeal enzymes|Threonine and Homoserine Biosynthesis|Entner-Doudoroff Pathway: 1, 2
- Inorganic Sulfur Assimilation|Sulfate assimilation|O-Methyl Phosphoramidate Capsule Modification in Campylobacter|Cysteine Biosynthesis: 1, 1
- De Novo Purine Biosynthesis|Glutathione-regulated potassium-efflux system and associated functions: 1, 2
- Folate transporters|5-FCL-like protein|One-carbon metabolism by tetrahydropterines: 1, 1
- Glycolysis and Gluconeogenesis, including Archaeal enzymes|Pyruvate metabolism I: anaplerotic reactions, PEP|Glycolysis and Gluconeogenesis: 1, 1
- Sodium Hydrogen Antiporter: 1, 1
- Glycerate metabolism|Glycolysis and Gluconeogenesis, including Archaeal enzymes|Pyruvate metabolism I: anaplerotic reactions, PEP|Glycolysis and Gluconeogenesis|Fermentations: Mixed acid|Entner-Doudoroff Pathway: 1, 1
- Glycine and Serine Utilization|Glycine cleavage system|Photorespiration (oxidative C2 cycle)|YgfZ: 1, 1
- Thioredoxin-disulfide reductase|Glycine reductase, sarcosine reductase and betaine reductase|pyrimidine conversions|Wyeosine-MimG Biosynthesis: 1, 1
- Polyamine Metabolism|Putrescine utilization pathways: 1, 2
- Streptococcal Hyaluronic Acid Capsule|Sucrose Metabolism: 1, 1
- Thiamin biosynthesis: 1, 1
- Glycine and Serine Utilization|Glycine cleavage system|Photorespiration (oxidative C2 cycle): 1, 1
- Fructooligosaccharides(FOS) and Raffinose Utilization|Maltose and Maltodextrin Utilization: 1, 1
- Alginate metabolism|Mannose Metabolism|Perosamine Synthesis Vibrio: 1, 1
- Glycolysis and Gluconeogenesis, including Archaeal enzymes|Calvin-Benson cycle|YgfZ|Glycolysis and Gluconeogenesis|Entner-Doudoroff Pathway: 1, 1
- Glycolysis and Gluconeogenesis, including Archaeal enzymes|Calvin-Benson cycle|MLST|Dihydroxyacetone kinases|Glycolysis and Gluconeogenesis: 1, 1
- Glycine and Serine Utilization|Serine Biosynthesis: 1, 2
- Polyamine Metabolism|Arginine and Ornithine Degradation: 1, 1
- Propionyl-CoA to Succinyl-CoA Module: 1, 1